One subsystem of Path2Models BMID000000140429, a genome-scale metabolic model of Streptococcus pneumoniae (strain Hungary19A-6): 1 reaction and 1 gene.
The model assigns no subsystems; reactions are grouped by the KEGG pathway of their KEGG reaction, so a group may be only a fragment of its pathway. Arrows are two-way because the pipeline did not curate directions.

reaction | equation | compartment | EC | gene rule | PMID
(S)-Hydroxydecanoyl-CoA hydro-lyase | H2O + trans-dec-2-enoyl-CoA <-> (S)-3-hydroxydecanoyl-CoA | intracellular | 4.2.1.17, 4.2.1.74 | MetaCyc_GHY0_514_MONOMER | -

Subsystem: Fatty acid elongation